Pathway: Biosynthesis of secondary metabolites - Methylomarinovum tepidoasis (part 2 of 2)
KEGG pathway meiy01110
Organism: Methylomarinovum tepidoasis (Prokaryotes > Bacteria > other Gammaproteobacteria > Methylomarinovum)
The steps and any description are KEGG's general ones. This genome's genes are matched to them by orthology.
Only part of this genome's gene assignments is listed here.

## Further reactions
D-Mannose 1-phosphate <=> GDP-mannose. GTP + D-Mannose 1-phosphate <=> Diphosphate + GDP-mannose (R00885, EC 2.7.7.13). Catalysed by mannose-1-phosphate guanylyltransferase / mannose-6-phosphate isomerase: MIN45_P1898.
Indoleglycerol phosphate <=> Indole. Indoleglycerol phosphate <=> Indole + D-Glyceraldehyde 3-phosphate (R02340, EC 4.2.1.20). Catalysed by tryptophan synthase alpha chain: MIN45_P2331; tryptophan synthase beta chain: MIN45_P2332.
L-Methionine <=> S-Adenosyl-L-methionine. Orthophosphate + Diphosphate + S-Adenosyl-L-methionine <=> ATP + L-Methionine + H2O (R00177, EC 2.5.1.6). Catalysed by S-adenosylmethionine synthetase: MIN45_P1228.
L-Serine <=> O-Acetyl-L-serine. L-Serine + Acetyl-CoA <=> O-Acetyl-L-serine + CoA (R00586, EC 2.3.1.30). Catalysed by serine O-acetyltransferase: MIN45_P1936.
Chorismate <=> Prephenate (R01715, EC 5.4.99.5). Catalysed by chorismate mutase / prephenate dehydratase: MIN45_P1552.
Prephenate <=> Phenylpyruvate. Prephenate <=> Phenylpyruvate + H2O + CO2 (R01373, EC 4.2.1.51). Catalysed by chorismate mutase / prephenate dehydratase: MIN45_P1552.
Phenylpyruvate <=> L-Phenylalanine. L-Phenylalanine + 2-Oxoglutarate <=> Phenylpyruvate + L-Glutamate (R00694, EC 2.6.1.1, 2.6.1.9). Catalysed by aspartate aminotransferase: MIN45_P0636; histidinol-phosphate aminotransferase: MIN45_P1264, MIN45_P1554.
L-Arogenate <=> L-Phenylalanine. L-Arogenate <=> L-Phenylalanine + H2O + CO2 (R00691, EC 4.2.1.51). Catalysed by chorismate mutase / prephenate dehydratase: MIN45_P1552.
Presqualene diphosphate <=> 4,4'-Diapophytoene. Presqualene diphosphate <=> 4,4'-Diapophytoene + Diphosphate (R09793, EC 2.5.1.96). Catalysed by 4,4'-diapophytoene synthase: MIN45_P1533.
L-Glutamate + L-Cysteine => gamma-L-Glutamyl-L-cysteine. ATP + L-Glutamate + L-Cysteine <=> ADP + Orthophosphate + gamma-L-Glutamyl-L-cysteine (R00894, EC 6.3.2.2). Catalysed by glutamate---cysteine ligase: MIN45_P1207.
trans,trans-Farnesyl diphosphate <=> di-trans,poly-cis-Undecaprenyl diphosphate. trans,trans-Farnesyl diphosphate + 8 Isopentenyl diphosphate <=> di-trans,poly-cis-Undecaprenyl diphosphate + 8 Diphosphate (R06447, EC 2.5.1.31). Catalysed by undecaprenyl diphosphate synthase: MIN45_P0599.
trans,trans-Farnesyl diphosphate <=> all-trans-Octaprenyl diphosphate. trans,trans-Farnesyl diphosphate + 5 Isopentenyl diphosphate <=> all-trans-Octaprenyl diphosphate + 5 Diphosphate (R09248, EC 2.5.1.90). Catalysed by octaprenyl-diphosphate synthase: MIN45_P0713.
S-Farnesyl protein <=> Protein C-terminal S-farnesyl-L-cysteine. S-Farnesyl protein + H2O <=> Protein C-terminal S-farnesyl-L-cysteine + Peptide (R09845, EC 3.4.24.84). Catalysed by STE24 endopeptidase: MIN45_P1547.
Acyl-carrier protein + Malonyl-CoA <=> Malonyl-[acyl-carrier protein]. Malonyl-CoA + Acyl-carrier protein <=> CoA + Malonyl-[acyl-carrier protein] (R01626, EC 2.3.1.39). Catalysed by [acyl-carrier-protein] S-malonyltransferase: MIN45_P0156.
Acetyl-CoA <=> Malonyl-CoA. ATP + Acetyl-CoA + HCO3- <=> ADP + Orthophosphate + Malonyl-CoA (R00742, EC 6.4.1.2). Catalysed by acetyl-CoA carboxylase, biotin carboxylase subunit: MIN45_P0364; acetyl-CoA carboxylase carboxyl transferase subunit alpha: MIN45_P0737; acetyl-CoA carboxylase carboxyl transferase subunit beta: MIN45_P2330; acetyl-CoA carboxylase biotin carboxyl carrier protein: MIN45_P0363.
Acetate <=> Acetyl-CoA. ATP + Acetate + CoA <=> AMP + Diphosphate + Acetyl-CoA (R00235, EC 6.2.1.1). Catalysed by acetyl-CoA synthetase: MIN45_P2198.
Acetaldehyde <=> Acetate. Acetaldehyde + NADP+ + H2O <=> Acetate + NADPH + H+ (R00711, EC 1.2.1.-). Catalysed by aldehyde dehydrogenase: MIN45_P1637.
Malonyl-CoA <=> Dodecanoyl-[acyl-carrier protein]. Malonyl-CoA + Acetyl-CoA <=> Dodecanoyl-[acyl-carrier protein] (R11671). Catalysed by 3-oxoacyl-[acyl-carrier protein] reductase: MIN45_P0155, MIN45_P2246; enoyl-[acyl-carrier protein] reductase I: MIN45_P0519; [acyl-carrier-protein] S-malonyltransferase: MIN45_P0156.
L-Aspartate <=> Oxaloacetate. L-Aspartate + 2-Oxoglutarate <=> Oxaloacetate + L-Glutamate (R00355, EC 2.6.1.1). Catalysed by aspartate aminotransferase: MIN45_P0636.
Phosphoenolpyruvate + Glycerone <=> Pyruvate + Glycerone phosphate (R01012, EC 2.7.1.121). Catalysed by phosphoenolpyruvate---glycerone phosphotransferase subunit DhaK: MIN45_P0931.
Pyruvate <=> Phosphoenolpyruvate. ATP + Pyruvate + H2O <=> AMP + Phosphoenolpyruvate + Orthophosphate (R00199, EC 2.7.9.2). Catalysed by pyruvate, water dikinase: MIN45_P0034.
Pyruvate <=> Phosphoenolpyruvate. ATP + Pyruvate <=> ADP + Phosphoenolpyruvate (R00200, EC 2.7.1.40). Catalysed by pyruvate kinase: MIN45_P1402, MIN45_P2052.
Pyruvate <=> Acetyl-CoA. Pyruvate + CoA + NAD+ <=> Acetyl-CoA + CO2 + NADH + H+ (R00209, EC 1.2.1.104). Catalysed by pyruvate dehydrogenase E1 component subunit alpha: MIN45_P2060; pyruvate dehydrogenase E1 component subunit beta: MIN45_P2061; pyruvate dehydrogenase E1 component: MIN45_P1452; dihydrolipoyl dehydrogenase: MIN45_P1454; pyruvate dehydrogenase E2 component (dihydrolipoyllysine-residue acetyltransferase): MIN45_P1453, MIN45_P2062.
4-Coumarate <=> 4-Hydroxystyrene. 4-Coumarate <=> 4-Hydroxystyrene + CO2 (R02952, EC 4.1.1.102). Catalysed by flavin prenyltransferase: MIN45_P1394.
L-Tyrosine <=> 3-(4-Hydroxyphenyl)pyruvate. L-Tyrosine + 2-Oxoglutarate <=> 3-(4-Hydroxyphenyl)pyruvate + L-Glutamate (R00734, EC 2.6.1.1, 2.6.1.9). Catalysed by aspartate aminotransferase: MIN45_P0636; histidinol-phosphate aminotransferase: MIN45_P1264, MIN45_P1554.
Dimethylallyl diphosphate <=> tRNA containing 6-isopentenyladenosine. Dimethylallyl diphosphate + tRNA adenine <=> Diphosphate + tRNA containing 6-isopentenyladenosine (R01122, EC 2.5.1.75). Catalysed by tRNA dimethylallyltransferase: MIN45_P1400.
Dimethylallyl diphosphate <=> 1-Hydroxy-2-methyl-2-butenyl 4-diphosphate. Dimethylallyl diphosphate + 2 Oxidized ferredoxin + H2O <=> 1-Hydroxy-2-methyl-2-butenyl 4-diphosphate + 2 Reduced ferredoxin + 2 H+ (R08210, EC 1.17.7.4). Catalysed by 4-hydroxy-3-methylbut-2-en-1-yl diphosphate reductase: MIN45_P0465.
Menaquinone <=> Menaquinol. Menaquinone + H+ + NADH <=> Menaquinol + NAD+ (R02964, EC 1.6.5.2). Catalysed by NAD(P)H dehydrogenase (quinone): MIN45_P1047.
Phylloquinol <=> Phylloquinone. Phylloquinone + NADH + H+ <=> Phylloquinol + NAD+ (R03816, EC 1.6.5.2). Catalysed by NAD(P)H dehydrogenase (quinone): MIN45_P1047.
L-Histidine <=> Histamine. L-Histidine <=> Histamine + CO2 (R01167, EC 4.1.1.22). Catalysed by histidine decarboxylase: MIN45_P2092.
2-Oxoglutarate <=> Succinyl-CoA. 2-Oxoglutarate + CoA + NAD+ <=> Succinyl-CoA + CO2 + NADH + H+ (R08549, EC 1.2.1.105). Catalysed by 2-oxoglutarate dehydrogenase E1 component: MIN45_P1296; dihydrolipoyl dehydrogenase: MIN45_P1454; 2-oxoglutarate dehydrogenase E2 component (dihydrolipoamide succinyltransferase): MIN45_P1295.
L-Glutamate <=> 2-Oxoglutarate. 2 L-Glutamate + NADP+ <=> L-Glutamine + 2-Oxoglutarate + NADPH + H+ (R00114, EC 1.4.1.13). Catalysed by glutamate synthase (NADPH) small chain: MIN45_P0013.
L-Glutamate <=> L-Glutamyl 5-phosphate. ATP + L-Glutamate <=> ADP + L-Glutamyl 5-phosphate (R00239, EC 2.7.2.11). Catalysed by glutamate 5-kinase: MIN45_P0709.
L-Glutamate <=> N-Acetyl-L-glutamate. Acetyl-CoA + L-Glutamate <=> CoA + N-Acetyl-L-glutamate (R00259, EC 2.3.1.1). Catalysed by glutamate N-acetyltransferase / amino-acid N-acetyltransferase: MIN45_P0451; amino-acid N-acetyltransferase: MIN45_P1373.
N-Acetyl-L-glutamate <=> N-Acetyl-L-glutamate 5-phosphate. ATP + N-Acetyl-L-glutamate <=> ADP + N-Acetyl-L-glutamate 5-phosphate (R02649, EC 2.7.2.8). Catalysed by acetylglutamate kinase: MIN45_P0256.
Uroporphyrinogen I <=> Coproporphyrinogen I. Uroporphyrinogen I <=> Coproporphyrinogen I + 4 CO2 (R04972, EC 4.1.1.37). Catalysed by uroporphyrinogen decarboxylase: MIN45_P0501.
Heme <=> Heme O. Heme + H2O + trans,trans-Farnesyl diphosphate <=> Heme O + Diphosphate (R07411, EC 2.5.1.141). Catalysed by heme o synthase: MIN45_P1707.
Heme O <=> Heme A. Heme O + H2O + 2 Acceptor <=> Heme A + 2 Reduced acceptor (R07412, EC 1.17.99.9). Catalysed by heme a synthase: MIN45_P2318.
3-Phospho-D-glycerate <=> 3-Phospho-D-glyceroyl phosphate. ATP + 3-Phospho-D-glycerate <=> ADP + 3-Phospho-D-glyceroyl phosphate (R01512, EC 2.7.2.3). Catalysed by phosphoglycerate kinase: MIN45_P1681.
3-Phospho-D-glycerate <=> 3-Phosphonooxypyruvate. 3-Phospho-D-glycerate + NAD+ <=> 3-Phosphonooxypyruvate + NADH + H+ (R01513, EC 1.1.1.95). Catalysed by D-3-phosphoglycerate dehydrogenase / 2-oxoglutarate reductase: MIN45_P1551.
L-Serine <=> O-Phospho-L-serine. O-Phospho-L-serine + H2O <=> L-Serine + Orthophosphate (R00582, EC 3.1.3.3). Catalysed by phosphoserine phosphatase: MIN45_P0565.
O-Phospho-L-serine <=> 3-Phosphonooxypyruvate. O-Phospho-L-serine + 2-Oxoglutarate <=> 3-Phosphonooxypyruvate + L-Glutamate (R04173, EC 2.6.1.52). Catalysed by phosphoserine aminotransferase: MIN45_P1550.
L-Homocysteine <=> L-Methionine. 5-Methyltetrahydrofolate + L-Homocysteine <=> Tetrahydrofolate + L-Methionine (R00946, EC 2.1.1.13). Catalysed by 5-methyltetrahydrofolate--homocysteine methyltransferase: MIN45_P0373.
2-(2'-Methylthio)ethylmalic acid <=> 3-(2'-Methylthio)ethylmalic acid (R08620, EC 4.2.1.170). Catalysed by 3-isopropylmalate/(R)-2-methylmalate dehydratase large subunit: MIN45_P1562.
2-Oxo-5-methylthiopentanoic acid <=> Homomethionine. 2-Oxo-5-methylthiopentanoic acid + L-Amino acid <=> Homomethionine + 2-Oxo acid (R08622, EC 2.6.1.-). Catalysed by branched-chain amino acid aminotransferase: MIN45_P1922.
L-Homocysteine <=> L-Methionine. 5-Methyltetrahydropteroyltri-L-glutamate + L-Homocysteine <=> Tetrahydropteroyltri-L-glutamate + L-Methionine (R04405, EC 2.1.1.14). Catalysed by 5-methyltetrahydropteroyltriglutamate--homocysteine methyltransferase: MIN45_P1607.
2-Phospho-D-glycerate <=> Phosphoenolpyruvate. 2-Phospho-D-glycerate <=> Phosphoenolpyruvate + H2O (R00658, EC 4.2.1.11). Catalysed by enolase 1/2/3: MIN45_P0168.
2-Phospho-D-glycerate <=> 3-Phospho-D-glycerate (R01518, EC 5.4.2.11). Catalysed by 2,3-bisphosphoglycerate-dependent phosphoglycerate mutase: MIN45_P0103.
Ammonia <=> L-Glutamine. L-Glutamine + H2O <=> L-Glutamate + Ammonia (R00256, EC 6.3.5.5). Catalysed by carbamoyl-phosphate synthase large subunit: MIN45_P0987; carbamoyl-phosphate synthase small subunit: MIN45_P0986.
L-Proline <=> (S)-1-Pyrroline-5-carboxylate. L-Proline + NAD+ <=> (S)-1-Pyrroline-5-carboxylate + NADH + H+ (R01248, EC 1.5.1.2). Catalysed by pyrroline-5-carboxylate reductase: MIN45_P2157.
L-Proline <=> (S)-1-Pyrroline-5-carboxylate. L-Proline + NADP+ <=> (S)-1-Pyrroline-5-carboxylate + NADPH + H+ (R01251, EC 1.5.1.2). Catalysed by pyrroline-5-carboxylate reductase: MIN45_P2157.
Links Triacylglycerol and 1,2-Diacyl-sn-glycerol. Triacylglycerol + H2O <=> 1,2-Diacyl-sn-glycerol + Fatty acid (R02250, EC 3.1.1.3). Catalysed by triacylglycerol lipase: MIN45_P1338.
CDP-diacylglycerol <=> Phosphatidylserine. CDP-diacylglycerol + L-Serine <=> CMP + Phosphatidylserine (R01800, EC 2.7.8.8). Catalysed by CDP-diacylglycerol---serine O-phosphatidyltransferase: MIN45_P0658.
Phosphatidylserine <=> Phosphatidylethanolamine. Phosphatidylserine <=> Phosphatidylethanolamine + CO2 (R02055, EC 4.1.1.65). Catalysed by phosphatidylserine decarboxylase: MIN45_P0577.
Phosphatidate <=> CDP-diacylglycerol. CTP + Phosphatidate <=> Diphosphate + CDP-diacylglycerol (R01799, EC 2.7.7.41). Catalysed by phosphatidate cytidylyltransferase: MIN45_P0598.
Phosphatidate <=> 1-Acyl-sn-glycerol 3-phosphate. Phosphatidate + CoA <=> 1-Acyl-sn-glycerol 3-phosphate + Acyl-CoA (R02241, EC 2.3.1.51). Catalysed by 1-acyl-sn-glycerol-3-phosphate acyltransferase: MIN45_P0300.
1,2-Diacyl-sn-glycerol <=> Phosphatidate. ATP + 1,2-Diacyl-sn-glycerol <=> ADP + Phosphatidate (R02240, EC 2.7.1.107). Catalysed by diacylglycerol kinase (ATP): MIN45_P1910.
ADP <=> ATP. ATP + NDP <=> ADP + Nucleoside triphosphate (R00331, EC 2.7.4.6). Catalysed by nucleoside-diphosphate kinase: MIN45_P1853.
L-Ornithine <=> L-Glutamate 5-semialdehyde. L-Ornithine + 2-Oxoglutarate <=> L-Glutamate 5-semialdehyde + L-Glutamate (R00667, EC 2.6.1.13). Catalysed by ornithine--oxo-acid transaminase: MIN45_P1529.
L-Glutamate 5-semialdehyde <=> L-Glutamyl 5-phosphate. L-Glutamate 5-semialdehyde + Orthophosphate + NADP+ <=> L-Glutamyl 5-phosphate + NADPH + H+ (R03313, EC 1.2.1.41). Catalysed by glutamate-5-semialdehyde dehydrogenase: MIN45_P0295.
N-Acetyl-L-glutamate 5-semialdehyde <=> N-Acetyl-L-glutamate 5-phosphate. N-Acetyl-L-glutamate 5-semialdehyde + Orthophosphate + NADP+ <=> N-Acetyl-L-glutamate 5-phosphate + NADPH + H+ (R03443, EC 1.2.1.38). Catalysed by N-acetyl-gamma-glutamyl-phosphate reductase: MIN45_P1116.
S-Adenosylmethioninamine + Putrescine <=> Spermidine. S-Adenosylmethioninamine + Putrescine <=> 5'-Methylthioadenosine + Spermidine (R01920, EC 2.5.1.16). Catalysed by spermidine synthase: MIN45_P0078.
sn-Glycerol 3-phosphate <=> Glycerone phosphate. sn-Glycerol 3-phosphate + NAD+ <=> Glycerone phosphate + NADH + H+ (R00842, EC 1.1.1.94). Catalysed by glycerol-3-phosphate dehydrogenase (NAD(P)+): MIN45_P0238.
sn-Glycerol 3-phosphate <=> Glycerone phosphate. sn-Glycerol 3-phosphate + NADP+ <=> Glycerone phosphate + NADPH + H+ (R00844, EC 1.1.1.94). Catalysed by glycerol-3-phosphate dehydrogenase (NAD(P)+): MIN45_P0238.
sn-Glycerol 3-phosphate <=> 1-Acyl-sn-glycerol 3-phosphate. Acyl phosphate + sn-Glycerol 3-phosphate <=> 1-Acyl-sn-glycerol 3-phosphate + Orthophosphate (R12241, EC 2.3.1.275). Catalysed by acyl phosphate:glycerol-3-phosphate acyltransferase: MIN45_P2111.
D-Ribulose 5-phosphate <=> D-Xylulose 5-phosphate (R01529, EC 5.1.3.1). Catalysed by ribulose-phosphate 3-epimerase: MIN45_P0817, MIN45_P1814.
2-Polyprenyl-6-methoxy-1,4-benzoquinone <=> 2-Polyprenyl-3-methyl-6-methoxy-1,4-benzoquinone. 2-Polyprenyl-6-methoxy-1,4-benzoquinone + S-Adenosyl-L-methionine <=> 2-Polyprenyl-3-methyl-6-methoxy-1,4-benzoquinone + S-Adenosyl-L-homocysteine (R08774). Catalysed by demethylmenaquinone methyltransferase / 2-methoxy-6-polyprenyl-1,4-benzoquinol methylase: MIN45_P0331.
2-Polyprenyl-3-methyl-6-methoxy-1,4-benzoquinone <=> 2-Polyprenyl-3-methyl-5-hydroxy-6-methoxy-1,4-benzoquinone. 2-Polyprenyl-3-methyl-6-methoxy-1,4-benzoquinone + Reduced acceptor + Oxygen <=> 2-Polyprenyl-3-methyl-5-hydroxy-6-methoxy-1,4-benzoquinone + Acceptor + H2O (R08775, EC 1.14.13.-). Catalysed by 3-demethoxyubiquinol 3-hydroxylase: MIN45_P0557.
D-Fructose 6-phosphate <=> D-Fructose 1,6-bisphosphate. ATP + D-Fructose 6-phosphate <=> ADP + D-Fructose 1,6-bisphosphate (R00756, EC 2.7.1.11). Catalysed by ATP-dependent phosphofructokinase / diphosphate-dependent phosphofructokinase: MIN45_P1835.
D-Fructose 1,6-bisphosphate <=> Glycerone phosphate + D-Glyceraldehyde 3-phosphate (R01068, EC 4.1.2.13). Catalysed by fructose-bisphosphate aldolase, class II: MIN45_P1405, MIN45_P1406.
D-Glyceraldehyde 3-phosphate <=> Glycerone phosphate (R01015, EC 5.3.1.1). Catalysed by triosephosphate isomerase (TIM): MIN45_P2281.
D-Glyceraldehyde 3-phosphate <=> 3-Phospho-D-glyceroyl phosphate. D-Glyceraldehyde 3-phosphate + Orthophosphate + NAD+ <=> 3-Phospho-D-glyceroyl phosphate + NADH + H+ (R01061, EC 1.2.1.12). Catalysed by glyceraldehyde 3-phosphate dehydrogenase (phosphorylating): MIN45_P1401.
D-Glyceraldehyde 3-phosphate + D-Fructose 6-phosphate <=> D-Erythrose 4-phosphate + D-Xylulose 5-phosphate. D-Fructose 6-phosphate + D-Glyceraldehyde 3-phosphate <=> D-Erythrose 4-phosphate + D-Xylulose 5-phosphate (R01067, EC 2.2.1.1). Catalysed by transketolase: MIN45_P1404.
D-Glyceraldehyde 3-phosphate + Sedoheptulose 7-phosphate <=> D-Xylulose 5-phosphate + D-Ribose 5-phosphate. Sedoheptulose 7-phosphate + D-Glyceraldehyde 3-phosphate <=> D-Ribose 5-phosphate + D-Xylulose 5-phosphate (R01641, EC 2.2.1.1). Catalysed by transketolase: MIN45_P1404.
D-Ribose 5-phosphate <=> 5-Phospho-alpha-D-ribose 1-diphosphate. ATP + D-Ribose 5-phosphate <=> AMP + 5-Phospho-alpha-D-ribose 1-diphosphate (R01049, EC 2.7.6.1). Catalysed by ribose-phosphate pyrophosphokinase: MIN45_P0005, MIN45_P1159.
D-Ribose 5-phosphate <=> D-Ribulose 5-phosphate (R01056, EC 5.3.1.6). Catalysed by ribose 5-phosphate isomerase A: MIN45_P0705.
D-Fructose 6-phosphate <=> D-Fructose 1,6-bisphosphate. D-Fructose 1,6-bisphosphate + H2O <=> D-Fructose 6-phosphate + Orthophosphate (R00762, EC 3.1.3.11). Catalysed by fructose-1,6-bisphosphatase I: MIN45_P1403.
D-Fructose 6-phosphate <=> D-Fructose 1,6-bisphosphate. Diphosphate + D-Fructose 6-phosphate <=> Orthophosphate + D-Fructose 1,6-bisphosphate (R00764, EC 2.7.1.90). Catalysed by ATP-dependent phosphofructokinase / diphosphate-dependent phosphofructokinase: MIN45_P1835.
2-Oxoadipate <=> Glutaryl-CoA. 2-Oxoadipate + CoA + NAD+ <=> Glutaryl-CoA + CO2 + NADH + H+ (R01933, EC 1.2.1.-). Catalysed by dihydrolipoyl dehydrogenase: MIN45_P1454; 2-oxoglutarate dehydrogenase E2 component (dihydrolipoamide succinyltransferase): MIN45_P1295.
Indole <=> L-Tryptophan. L-Serine + Indole <=> L-Tryptophan + H2O (R00674, EC 4.2.1.20). Catalysed by tryptophan synthase alpha chain: MIN45_P2331; tryptophan synthase beta chain: MIN45_P2332.
S-Adenosyl-L-methionine <=> S-Adenosylmethioninamine. S-Adenosyl-L-methionine + H+ <=> S-Adenosylmethioninamine + CO2 (R00178, EC 4.1.1.50). Catalysed by S-adenosylmethionine decarboxylase: MIN45_P0101.
L-Arginine <=> Agmatine. L-Arginine <=> Agmatine + CO2 (R00566, EC 4.1.1.19). Catalysed by arginine decarboxylase: MIN45_P0200.
Prephenate <=> 3-(4-Hydroxyphenyl)pyruvate. Prephenate + NAD+ <=> 3-(4-Hydroxyphenyl)pyruvate + CO2 + NADH + H+ (R01728, EC 1.3.1.12). Catalysed by prephenate dehydrogenase: MIN45_P1555.
Isocitrate <=> 2-Oxoglutarate. Isocitrate + NAD+ <=> 2-Oxoglutarate + CO2 + NADH + H+ (R00709, EC 1.1.1.41). Catalysed by isocitrate dehydrogenase (NAD+): MIN45_P1339.
(S)-Malate <=> Fumarate. (S)-Malate <=> Fumarate + H2O (R01082, EC 4.2.1.2). Catalysed by fumarate hydratase, class II: MIN45_P1007.
D-Glucose 1-phosphate <=> alpha-D-Glucose 6-phosphate (R00959, EC 5.4.2.2). Catalysed by phosphoglucomutase: MIN45_P1028; phosphomannomutase / phosphoglucomutase: MIN45_P0257.
alpha-D-Glucose 6-phosphate <=> beta-D-Glucose 6-phosphate (R02739, EC 5.3.1.9). Catalysed by glucose-6-phosphate isomerase: MIN45_P1440.
beta-D-Glucose 6-phosphate <=> D-Glucono-1,5-lactone 6-phosphate. beta-D-Glucose 6-phosphate + NADP+ <=> D-Glucono-1,5-lactone 6-phosphate + NADPH + H+ (R02736, EC 1.1.1.363, 1.1.1.49). Catalysed by glucose-6-phosphate 1-dehydrogenase: MIN45_P0734.
D-Glucono-1,5-lactone 6-phosphate <=> 6-Phospho-D-gluconate. D-Glucono-1,5-lactone 6-phosphate + H2O <=> 6-Phospho-D-gluconate (R02035, EC 3.1.1.31). Catalysed by 6-phosphogluconolactonase: MIN45_P1441.
6-Phospho-D-gluconate <=> D-Ribulose 5-phosphate. 6-Phospho-D-gluconate + NADP+ <=> D-Ribulose 5-phosphate + CO2 + NADPH + H+ (R01528, EC 1.1.1.44). Catalysed by 6-phosphogluconate dehydrogenase: MIN45_P1895.
6-Phospho-D-gluconate <=> D-Ribulose 5-phosphate. 6-Phospho-D-gluconate + NAD+ <=> D-Ribulose 5-phosphate + CO2 + NADH + H+ (R10221, EC 1.1.1.343). Catalysed by 6-phosphogluconate dehydrogenase: MIN45_P1895.
beta-D-Glucose 6-phosphate <=> D-Glucono-1,5-lactone 6-phosphate. beta-D-Glucose 6-phosphate + NAD+ <=> D-Glucono-1,5-lactone 6-phosphate + NADH + H+ (R10907, EC 1.1.1.363). Catalysed by glucose-6-phosphate 1-dehydrogenase: MIN45_P0734.
alpha-D-Glucose 6-phosphate <=> beta-D-Fructose 6-phosphate (R02740, EC 5.3.1.9). Catalysed by glucose-6-phosphate isomerase: MIN45_P1440.
alpha-D-Glucose 6-phosphate <=> D-Fructose 6-phosphate (R13199, EC 5.3.1.9). Catalysed by glucose-6-phosphate isomerase: MIN45_P1440.
D-Glucose 1-phosphate <=> D-Glucose 6-phosphate (R08639, EC 5.4.2.2). Catalysed by phosphoglucomutase: MIN45_P1028; phosphomannomutase / phosphoglucomutase: MIN45_P0257.
D-Glucose 6-phosphate <=> D-Glucose. ATP + D-Glucose <=> ADP + D-Glucose 6-phosphate (R00299, EC 2.7.1.2). Catalysed by glucokinase: MIN45_P1147.
D-Glucose 6-phosphate <=> D-Fructose 6-phosphate (R00771, EC 5.3.1.9). Catalysed by glucose-6-phosphate isomerase: MIN45_P1440.
1D-myo-Inositol 3-phosphate <=> myo-Inositol. 1D-myo-Inositol 3-phosphate + H2O <=> myo-Inositol + Orthophosphate (R01187, EC 3.1.3.25). Catalysed by myo-inositol-1(or 4)-monophosphatase: MIN45_P1938.
Starch <=> D-Glucose 1-phosphate. Starch + Orthophosphate <=> Amylose + D-Glucose 1-phosphate (R02111, EC 2.4.1.1). Catalysed by glycogen phosphorylase: MIN45_P0017, MIN45_P0746, MIN45_P0942; 4-alpha-glucanotransferase: MIN45_P1347.
L-Homoserine <=> O-Succinyl-L-homoserine. Succinyl-CoA + L-Homoserine <=> CoA + O-Succinyl-L-homoserine (R01777, EC 2.3.1.46). Catalysed by homoserine O-succinyltransferase/O-acetyltransferase: MIN45_P1125.
Succinate <=> Succinyl-CoA. ATP + Succinate + CoA <=> ADP + Orthophosphate + Succinyl-CoA (R00405, EC 6.2.1.5). Catalysed by succinyl-CoA synthetase alpha subunit: MIN45_P0273; succinyl-CoA synthetase beta subunit: MIN45_P0274.
Succinate <=> Fumarate. Quinone + Succinate <=> Hydroquinone + Fumarate (R02164, EC 1.3.5.1). Catalysed by succinate dehydrogenase flavoprotein subunit: MIN45_P2313; succinate dehydrogenase iron-sulfur subunit: MIN45_P2312; succinate dehydrogenase cytochrome b subunit: MIN45_P2315; succinate dehydrogenase membrane anchor subunit: MIN45_P2314.
Fe-coproporphyrin III <=> Coproporphyrin III. Fe-coproporphyrin III + 2 H+ <=> Coproporphyrin III + Fe2+ (R11329, EC 4.99.1.9). Catalysed by protoporphyrin/coproporphyrin ferrochelatase: MIN45_P2220.
Aminofructose 6-phosphate <=> Iminoerythrose 4-phosphate. Aminofructose 6-phosphate + D-Ribose 5-phosphate <=> Iminoerythrose 4-phosphate + Sedoheptulose 7-phosphate (R06590, EC 2.2.1.1). Catalysed by transketolase: MIN45_P1404.
AMP <=> ADP. ATP + AMP <=> 2 ADP (R00127, EC 2.7.4.3). Catalysed by adenylate kinase: MIN45_P1561.
IMP <=> 1-(5'-Phosphoribosyl)-5-formamido-4-imidazolecarboxamide. IMP + H2O <=> 1-(5'-Phosphoribosyl)-5-formamido-4-imidazolecarboxamide (R01127, EC 3.5.4.10). Catalysed by phosphoribosylaminoimidazolecarboxamide formyltransferase / IMP cyclohydrolase: MIN45_P0095.
IMP <=> Xanthosine 5'-phosphate. IMP + NAD+ + H2O <=> Xanthosine 5'-phosphate + NADH + H+ (R01130, EC 1.1.1.205). Catalysed by IMP dehydrogenase: MIN45_P0694.
Xanthosine 5'-phosphate <=> Xanthine. Xanthosine 5'-phosphate + Diphosphate <=> Xanthine + 5-Phospho-alpha-D-ribose 1-diphosphate (R02142, EC 2.4.2.8). Catalysed by hypoxanthine phosphoribosyltransferase: MIN45_P0966.
Xanthosine 5'-phosphate <=> Xanthosine. Xanthosine 5'-phosphate + H2O <=> Xanthosine + Orthophosphate (R02719, EC 3.1.3.5). Catalysed by 5'/3'-nucleotidase: MIN45_P1986.
L-Asparagine <=> L-Aspartate. L-Asparagine + H2O <=> L-Aspartate + Ammonia (R00485, EC 3.5.1.1). Catalysed by L-asparaginase / beta-aspartyl-peptidase: MIN45_P0984.
Sulfate <=> Adenylyl sulfate. ATP + Sulfate <=> Diphosphate + Adenylyl sulfate (R00529, EC 2.7.7.4). Catalysed by sulfate adenylyltransferase subunit 1: MIN45_P2201; sulfate adenylyltransferase subunit 2: MIN45_P2200.
L-Asparagine <=> L-Aspartate. ATP + L-Aspartate + L-Glutamine + H2O <=> AMP + Diphosphate + L-Asparagine + L-Glutamate (R00578, EC 6.3.5.4). Catalysed by asparagine synthase (glutamine-hydrolysing): MIN45_P2176, MIN45_P2179.
Ethanol <=> Acetaldehyde. Ethanol + NAD+ <=> Acetaldehyde + NADH + H+ (R00754, EC 1.1.1.1). Catalysed by alcohol dehydrogenase: MIN45_P0748.
5-Phosphoribosylamine <=> 5-Phospho-alpha-D-ribose 1-diphosphate. 5-Phosphoribosylamine + Diphosphate + L-Glutamate <=> L-Glutamine + 5-Phospho-alpha-D-ribose 1-diphosphate + H2O (R01072, EC 2.4.2.14). Catalysed by amidophosphoribosyltransferase: MIN45_P1901.
L-Leucine <=> 4-Methyl-2-oxopentanoate. L-Leucine + 2-Oxoglutarate <=> 4-Methyl-2-oxopentanoate + L-Glutamate (R01090, EC 2.6.1.42). Catalysed by branched-chain amino acid aminotransferase: MIN45_P1922.
beta-D-Glucose <=> beta-D-Glucose 6-phosphate. ATP + beta-D-Glucose <=> ADP + beta-D-Glucose 6-phosphate (R01600, EC 2.7.1.2). Catalysed by glucokinase: MIN45_P1147.
alpha-D-Glucose <=> alpha-D-Glucose 6-phosphate. ATP + alpha-D-Glucose <=> ADP + alpha-D-Glucose 6-phosphate (R01786, EC 2.7.1.2). Catalysed by glucokinase: MIN45_P1147.
N-Acetylornithine <=> N-Acetyl-L-glutamate 5-semialdehyde. N-Acetylornithine + 2-Oxoglutarate <=> N-Acetyl-L-glutamate 5-semialdehyde + L-Glutamate (R02283, EC 2.6.1.11). Catalysed by acetylornithine/N-succinyldiaminopimelate aminotransferase: MIN45_P1377.
5-Phosphoribosylamine <=> 5'-Phosphoribosylglycinamide. ATP + 5-Phosphoribosylamine + Glycine <=> ADP + Orthophosphate + 5'-Phosphoribosylglycinamide (R04144, EC 6.3.4.13). Catalysed by phosphoribosylamine---glycine ligase: MIN45_P0423.
5'-Phosphoribosyl-N-formylglycinamide <=> 2-(Formamido)-N1-(5'-phosphoribosyl)acetamidine. ATP + 5'-Phosphoribosyl-N-formylglycinamide + L-Glutamine + H2O <=> ADP + Orthophosphate + 2-(Formamido)-N1-(5'-phosphoribosyl)acetamidine + L-Glutamate (R04463, EC 6.3.5.3). Catalysed by phosphoribosylformylglycinamidine synthase: MIN45_P0546.
2-(Formamido)-N1-(5'-phosphoribosyl)acetamidine <=> Aminoimidazole ribotide. ATP + 2-(Formamido)-N1-(5'-phosphoribosyl)acetamidine <=> ADP + Orthophosphate + Aminoimidazole ribotide (R04208, EC 6.3.3.1). Catalysed by phosphoribosylformylglycinamidine cyclo-ligase: MIN45_P0043.
Aminoimidazole ribotide <=> 5-Carboxyamino-1-(5-phospho-D-ribosyl)imidazole. ATP + Aminoimidazole ribotide + HCO3- <=> ADP + Orthophosphate + 5-Carboxyamino-1-(5-phospho-D-ribosyl)imidazole (R07404, EC 6.3.4.18). Catalysed by 5-(carboxyamino)imidazole ribonucleotide synthase: MIN45_P0726.
5-Carboxyamino-1-(5-phospho-D-ribosyl)imidazole <=> 1-(5-Phospho-D-ribosyl)-5-amino-4-imidazolecarboxylate (R07405, EC 5.4.99.18). Catalysed by 5-(carboxyamino)imidazole ribonucleotide mutase: MIN45_P0727.
1-(5-Phospho-D-ribosyl)-5-amino-4-imidazolecarboxylate <=> 1-(5'-Phosphoribosyl)-5-amino-4-(N-succinocarboxamide)-imidazole. ATP + 1-(5-Phospho-D-ribosyl)-5-amino-4-imidazolecarboxylate + L-Aspartate <=> ADP + Orthophosphate + 1-(5'-Phosphoribosyl)-5-amino-4-(N-succinocarboxamide)-imidazole (R04591, EC 6.3.2.6). Catalysed by phosphoribosylaminoimidazole-succinocarboxamide synthase: MIN45_P0261.
1-(5'-Phosphoribosyl)-5-amino-4-(N-succinocarboxamide)-imidazole <=> 1-(5'-Phosphoribosyl)-5-amino-4-imidazolecarboxamide. 1-(5'-Phosphoribosyl)-5-amino-4-(N-succinocarboxamide)-imidazole <=> Fumarate + 1-(5'-Phosphoribosyl)-5-amino-4-imidazolecarboxamide (R04559, EC 4.3.2.2). Catalysed by adenylosuccinate lyase: MIN45_P0669.
1-(5'-Phosphoribosyl)-5-amino-4-imidazolecarboxamide <=> 1-(5'-Phosphoribosyl)-5-formamido-4-imidazolecarboxamide. 10-Formyltetrahydrofolate + 1-(5'-Phosphoribosyl)-5-amino-4-imidazolecarboxamide <=> Tetrahydrofolate + 1-(5'-Phosphoribosyl)-5-formamido-4-imidazolecarboxamide (R04560, EC 2.1.2.3). Catalysed by phosphoribosylaminoimidazolecarboxamide formyltransferase / IMP cyclohydrolase: MIN45_P0095.
5'-Phosphoribosylglycinamide <=> 5'-Phosphoribosyl-N-formylglycinamide. Formate + ATP + 5'-Phosphoribosylglycinamide <=> ADP + Orthophosphate + 5'-Phosphoribosyl-N-formylglycinamide (R06974, EC 6.3.1.21). Catalysed by phosphoribosylglycinamide formyltransferase 2: MIN45_P1768.
2-Octaprenyl-6-methoxy-1,4-benzoquinone <=> 2-Octaprenyl-3-methyl-6-methoxy-1,4-benzoquinone. 2-Octaprenyl-6-methoxy-1,4-benzoquinone + S-Adenosyl-L-methionine <=> 2-Octaprenyl-3-methyl-6-methoxy-1,4-benzoquinone + S-Adenosyl-L-homocysteine (R04990). Catalysed by demethylmenaquinone methyltransferase / 2-methoxy-6-polyprenyl-1,4-benzoquinol methylase: MIN45_P0331.
2-Octaprenyl-3-methyl-5-hydroxy-6-methoxy-1,4-benzoquinone <=> Ubiquinone-8. 2-Octaprenyl-3-methyl-5-hydroxy-6-methoxy-1,4-benzoquinone + S-Adenosyl-L-methionine <=> Ubiquinone-8 + S-Adenosyl-L-homocysteine (R05614, EC 2.1.1.64). Catalysed by 2-polyprenyl-6-hydroxyphenyl methylase / 3-demethylubiquinone-9 3-methyltransferase: MIN45_P0753.
Diplopterol <=> Squalene. Squalene + H2O <=> Diplopterol (R07323, EC 4.2.1.129). Catalysed by squalene-hopene/tetraprenyl-beta-curcumene cyclase: MIN45_P1532.
Ethanol <=> Acetaldehyde. Ethanol + 2 Ferricytochrome cL <=> Acetaldehyde + 2 Ferrocytochrome cL + 2 H+ (R09127, EC 1.1.2.7). Catalysed by methanol dehydrogenase (cytochrome c) subunit 1: MIN45_P1622; methanol dehydrogenase (cytochrome c) subunit 2: MIN45_P1625.
UDP-glucose <=> D-Glucose 1-phosphate. UTP + D-Glucose 1-phosphate <=> Diphosphate + UDP-glucose (R00289, EC 2.7.7.9). Catalysed by UTP--glucose-1-phosphate uridylyltransferase: MIN45_P0640.
Enzyme N6-(dihydrolipoyl)lysine + NAD+ <=> Enzyme N6-(lipoyl)lysine + NADH + H+ (R07618, EC 1.8.1.4). Catalysed by dihydrolipoyl dehydrogenase: MIN45_P1454.

## Other genes on the map
MIN45_P0158: phosphate acyltransferase [K03621; EC 2.3.1.274]
MIN45_P0973: N-carbamoylputrescine amidase [K12251; EC 3.5.1.53]

## Modules complete in this genome
Valine/isoleucine biosynthesis, pyruvate => valine / 2-oxobutanoate => isoleucine (M00019)
Shikimate pathway, phosphoenolpyruvate + erythrose-4P => chorismate (M00022)
Tryptophan biosynthesis, chorismate => tryptophan (M00023)
Histidine biosynthesis, PRPP => histidine (M00026)
Pantothenate biosynthesis, valine/L-aspartate => pantothenate (M00119)
Heme biosynthesis, plants and bacteria, glutamate => heme (M00121)
Leucine biosynthesis, 2-oxoisovalerate => 2-oxoisocaproate (M00432)
Siroheme biosynthesis, glutamyl-tRNA => siroheme (M00846)
dTDP-L-Rha biosynthesis, Glc-1P => dTDP-L-Rha (M00793)

## Related pathways
Glycolysis / Gluconeogenesis; Citrate cycle (TCA cycle); Pentose phosphate pathway; Ascorbate and aldarate metabolism; Ubiquinone and other terpenoid-quinone biosynthesis; Arginine biosynthesis; Purine metabolism; Alanine, aspartate and glutamate metabolism; Glycine, serine and threonine metabolism; Monobactam biosynthesis; Cysteine and methionine metabolism; Valine, leucine and isoleucine degradation; Valine, leucine and isoleucine biosynthesis; Lysine biosynthesis; Carbapenem biosynthesis; Histidine metabolism; Phenylalanine, tyrosine and tryptophan biosynthesis; Novobiocin biosynthesis; Cyanoamino acid metabolism; Starch and sucrose metabolism; Streptomycin biosynthesis; Polyketide sugar unit biosynthesis; Acarbose and validamycin biosynthesis; Glycerophospholipid metabolism; Glyoxylate and dicarboxylate metabolism; Butanoate metabolism; Riboflavin metabolism; Pantothenate and CoA biosynthesis; Porphyrin metabolism; Terpenoid backbone biosynthesis; Carotenoid biosynthesis; Sesquiterpenoid and triterpenoid biosynthesis; Biosynthesis of various plant secondary metabolites
